480.269 (emmamglass/ProbioticsAndWomensHealth): Taurine and hypotaurine metabolism
Organism: Moraxella catarrhalis
3 reactions and 5 genes.
The model file names no subsystems; reactions are grouped by the subsystem or pathway that their identifiers have in BiGG, VMH, KEGG or MetaCyc, so a group may be only a fragment of its pathway.
The model names genes by KEGG entries, such as nme:NMB1057. These are probably homologs, not this organism's own genes.

1. (5-L-Glutamyl)-Peptide:Taurine 5-Glutamyltransferase (rxn06025_c), EC 2.3.2.2
   Taurine + (5-L-Glutamyl)-peptide ⇌ 5-Glutamyl-taurine + Peptide  (cytosol)
   Genes: nme:NMB1057 or ngk:NGK_0941 or nmw:NMAA_0824

2. Acetate Kinase (Ec:2.7.2.1) (rxn34299_c), EC 2.7.2.15
   ATP + Acetate ⇌ Acetylphosphate + ADP  (cytosol)
   Genes: mcs:DR90_449

3. Acetyl-Coa:Phosphate Acetyltransferase (rxn34298_c), EC 2.3.1.8
   Phosphate + Acetyl-CoA ⇌ CoA + Acetylphosphate  (cytosol)
   Genes: mct:MCR_1480

Genes: nme:NMB1057, ngk:NGK_0941, nmw:NMAA_0824, mcs:DR90_449, mct:MCR_1480